OptFlux repository model iYL1228: Anaplerotic Reactions
Organism: Klebsiella pneumoniae subsp. pneumoniae MGH 78578
8 reactions and 9 genes.

1. Isocitrate lyase, EC 4.1.3.1
   Isocitrate → Glyoxylate + Succinate  (cytoplasm)
   Genes: KPN_04396

2. malate synthase, EC 2.3.3.9
   Acetyl-CoA + Glyoxylate + H2O → CoA + H+ + L-Malate  (cytoplasm)
   Genes: KPN_04395

3. malic enzyme (NAD), EC 1.1.1.38, 1.1.1.39
   L-Malate + NAD+ → CO2 + NADH + Pyruvate  (cytoplasm)
   Genes: KPN_01847

4. malic enzyme (NADP), EC 1.1.1.40
   L-Malate + NADP+ → CO2 + NADPH + Pyruvate  (cytoplasm)
   Genes: KPN_02797

5. inorganic diphosphatase, EC 3.6.1.1
   H2O + Diphosphate → H+ + 2 Phosphate  (cytoplasm)
   Genes: KPN_04621 or KPN_03106 or KPN_02827

6. inorganic triphosphatase, EC 3.6.1.25
   H2O + Inorganic triphosphate → H+ + Phosphate + Diphosphate  (cytoplasm)
   Genes: KPN_02827 or KPN_03106

7. phosphoenolpyruvate carboxylase, EC 4.1.1.31
   CO2 + H2O + Phosphoenolpyruvate → H+ + Oxaloacetate + Phosphate  (cytoplasm)
   Genes: KPN_04245

8. phosphoenolpyruvate carboxykinase, EC 4.1.1.49
   ATP + Oxaloacetate → ADP + CO2 + Phosphoenolpyruvate  (cytoplasm)
   Genes: KPN_03773

Genes: KPN_04396, KPN_04395, KPN_01847, KPN_02797, KPN_04621, KPN_03106, KPN_02827, KPN_04245, KPN_03773